gapfilled_cpd00009_c0 (C-CoMP-STC/GEM-mit1002): Amino sugar and nucleotide sugar metabolism
Organism: an organism or community that the file does not name
11 reactions and 9 genes.
The model file names no subsystems; reactions are grouped by the subsystem or pathway that their identifiers have in BiGG, VMH, KEGG or MetaCyc, so a group may be only a fragment of its pathway.

- H2O + MurNAc 6-phosphate <=> H+ + D-Lactate + N-Acetyl-D-glucosamine 6-phosphate in the cytosol. N-acetylmuramate 6-phosphate hydro-lyase (N-acetyl-D-glucosamine 6-phosphate forming) (EC 4.2.1.126), encoded by 526.
- H2O + N-Acetyl-D-glucosamine 6-phosphate <=> Acetate + D-Glucosamine phosphate in the cytosol. N-Acetyl-D-glucosamine-6-phosphate amidohydrolase (EC 3.5.1.25), encoded by 887.
- D-Glucosamine1-phosphate <=> D-Glucosamine phosphate in the cytosol. D-Glucosamine 1-phosphate 1,6-phosphomutase (EC 5.4.2.10), encoded by 1790.
- ATP + GLUM <=> ADP + H+ + D-Glucosamine phosphate in the cytosol. ATP:D-glucosamine 6-phosphotransferase (EC 2.7.1.1, 2.7.1.8), no gene assigned.
- ATP + N-Acetyl-D-glucosamine <=> ADP + H+ + N-Acetyl-D-glucosamine 6-phosphate in the cytosol. ATP:N-acetyl-D-glucosamine 6-phosphotransferase (EC 2.7.1.59), no gene assigned.
- H2O + Phosphoenolpyruvate + N-Acetyl-D-mannosamine => Phosphate + Neu5Ac in the cytosol. phosphoenolpyruvate:N-acetyl-D-mannosamine C-(1-carboxyvinyl)transferase (phosphate-hydrolysing, 2-carboxy-2-oxoethyl-forming) (EC 2.5.1.56, 4.1.3.19), encoded by 1045.
- NADP + UDP-MurNAc <=> NADPH + H+ + UDP-N-acetylglucosamine enolpyruvate in the cytosol. UDP-N-acetylmuramate:NADP+ oxidoreductase (EC 1.1.1.158, 1.3.1.98), encoded by 3424.
- H2O + Chitobiose => 2 N-Acetyl-D-glucosamine in the cytosol. chitobiose N-acetylglucosaminohydrolase (EC 3.2.1.52), encoded by 1578 or 523.
- Acetyl-CoA + D-Glucosamine1-phosphate => CoA + H+ + N-Acetyl-D-glucosamine1-phosphate in the cytosol. Acetyl-CoA:D-glucosamine-1-phosphate N-acetyltransferase (EC 2.3.1.157), encoded by 3778 and 3778.
- UTP + N-Acetyl-D-glucosamine1-phosphate => PPi + UDP-N-acetylglucosamine in the cytosol. UTP:N-acetyl-alpha-D-glucosamine-1-phosphate uridylyltransferase (EC 2.7.7.23), encoded by 3778 and 3778.
- UDP-N-acetylglucosamine + Phosphoenolpyruvate => Phosphate + UDP-N-acetylglucosamine enolpyruvate in the cytosol. Phosphoenolpyruvate:UDP-N-acetyl-D-glucosamine 1-carboxyvinyl-transferase (EC 2.5.1.7), encoded by 820.

Genes: 887, 526, 1045, 3424, 820, 1578, 523, 3778, 1790